Pathway: Glutathione metabolism - Paenibacillus sp. Y412MC10
KEGG pathway gym00480
Organism: Paenibacillus sp. Y412MC10 (Prokaryotes > Bacteria > Bacilli > Paenibacillus)
Projected from a reference pathway through KEGG orthologs, so not all of it need apply to this organism.
Class: Metabolism > Metabolism of other amino acids

Reactions:
* 5-Oxoproline => L-Glutamate. ATP + 5-Oxoproline + 2 H2O <=> ADP + Orthophosphate + L-Glutamate (R00251, EC 3.5.2.9). Catalysed by 5-oxoprolinase (ATP-hydrolysing) subunit A: GYMC10_3820.
* Glutathione => Glutathione disulfide. Hydrogen peroxide + 2 Glutathione <=> Glutathione disulfide + 2 H2O (R00274, EC 1.11.1.9). Catalysed by glutathione peroxidase: GYMC10_5967, GYMC10_6061.
* Cys-Gly => Glycine + L-Cysteine. Cys-Gly + H2O <=> L-Cysteine + Glycine (R00899, EC 3.4.11.1). Catalysed by leucyl aminopeptidase: GYMC10_3932, GYMC10_5132.
* R-S-Cysteinylglycine => S-Substituted L-cysteine + Glycine. R-S-Cysteinylglycine + H2O <=> S-Substituted L-cysteine + Glycine (R04951, EC 3.4.11.1). Catalysed by leucyl aminopeptidase: GYMC10_3932, GYMC10_5132.
* NADP+ => NADPH. Isocitrate + NADP+ <=> 2-Oxoglutarate + CO2 + NADPH + H+ (R00267, EC 1.1.1.42). Catalysed by isocitrate dehydrogenase: GYMC10_4927.
* NADP+ => NADPH. 6-Phospho-D-gluconate + NADP+ <=> D-Ribulose 5-phosphate + CO2 + NADPH + H+ (R01528, EC 1.1.1.44). Catalysed by 6-phosphogluconate dehydrogenase: GYMC10_1905, GYMC10_6341.
* NADP+ => NADPH. beta-D-Glucose 6-phosphate + NADP+ <=> D-Glucono-1,5-lactone 6-phosphate + NADPH + H+ (R02736, EC 1.1.1.363, 1.1.1.49). Catalysed by glucose-6-phosphate 1-dehydrogenase: GYMC10_5505.
* Putrescine => Spermidine. S-Adenosylmethioninamine + Putrescine <=> 5'-Methylthioadenosine + Spermidine (R01920, EC 2.5.1.16). Catalysed by spermidine synthase: GYMC10_0101.
* Cadaverine => Aminopropylcadaverine. S-Adenosylmethioninamine + Cadaverine <=> 5'-Methylthioadenosine + Aminopropylcadaverine (R08359, EC 2.5.1.16). Catalysed by spermidine synthase: GYMC10_0101.
